# Phosphatidylethanolamine Biosynthesis PE(18:4(6Z,9Z,12Z,15Z)/16:0) (SMP0166885, PW168554)

Organism: Rattus norvegicus
Category: Metabolite Pathway / Metabolic
Propagated by homology from SMP0015377

## Reactions among these elements
1. Ethanolamine + Adenosine triphosphate => O-Phosphoethanolamine + Adenosine diphosphate + Hydrogen Ion; enzyme: Choline/ethanolamine kinase (Chka)
2. CDP-ethanolamine + DG(18:4(6Z,9Z,12Z,15Z)/16:0/0:0) => Cytidine monophosphate + PE(18:4(6Z,9Z,12Z,15Z)/16:0); enzyme: Choline/ethanolaminephosphotransferase
3. PC(18:4(6Z,9Z,12Z,15Z)/16:0) + L-Serine => Choline + PS(18:4(6Z,9Z,12Z,15Z)/16:0); enzyme: Phosphatidylserine synthase
4. PS(18:4(6Z,9Z,12Z,15Z)/16:0) => PE(18:4(6Z,9Z,12Z,15Z)/16:0) + Carbon dioxide; enzyme: Phosphatidylserine decarboxylase

## Proteins
Choline/ethanolamine kinase; Choline-phosphate cytidylyltransferase B; PhosphatidylSerine SYnthase; Choline/EthanolaminePhosphoTransferase

## Genes in the diagram
Etnk2, Pcyt1b, Ptdss1, Pisd, Selenoi

## Metabolites
Adenosine diphosphate; Adenosine triphosphate; Carbon dioxide; CDP-ethanolamine; Choline; Cytidine monophosphate; Cytidine triphosphate; DG(18:4(6Z,9Z,12Z,15Z)/16:0/0:0); Ethanolamine; Hydrogen Ion; L-Serine; O-Phosphoethanolamine; PC(18:4(6Z,9Z,12Z,15Z)/16:0); PE(18:4(6Z,9Z,12Z,15Z)/16:0); Phosphatidylcholine; PS(18:4(6Z,9Z,12Z,15Z)/16:0); Pyrophosphate

## Summary
Phosphatidylethanolamines (PE) are a class of phospholipids that incorporate a phosphoric acid headgroup into a diacylglycerol backbone. They are the second most abundant phospholipid in eukaryotic cell membranes, and contrary to phosphatidylcholine, it is concentrated with phosphatidylserine in the cell membrane's inner leaflet. In Homo sapiens, there exist two phosphatidylethanolamine biosynthesis pathways. In the visualization, all enzymes that are dark green in colour are membrane-localized. The first pathway synthesizes phosphatidylethanolamine from ethanolamine via the Kennedy pathway. First, the cytosol-localized enzyme choline/ethanolamine kinase catalyzes the conversion of choline into phosphocholine. Second, choline-phosphate cytidylyltransferase, localized to the endoplasmic reticulum membrane, catalyzes the conversion of phosphocholine to CDP-choline. Last, choline/ethanolaminephosphotransferase catalyzes phosphatidylcholine biosynthesis from CDP-choline. It requires either magnesium or manganese ions as cofactors. Phosphatidylethanolamine is also synthesized from phosphatidylserine at the mitochondrial inner membrane by phosphatidylserine decarboxylase. Phosphatidylserine, itself, is synthesized using a base-exchange reaction with phosphatidylcholine. This reaction is catalyzed by phosphatidylserine synthase which is located in the endoplasmic reticulum membrane.

## References
PMID 15057822, PMID 15632090, PMID 22673903